Methane metabolism in Bartonella quintana RM-11
Subsystem of Path2Models BMID000000142582, a genome-scale metabolic model of Bartonella quintana RM-11. It holds 13 reactions and 15 genes.
The model assigns no subsystems; reactions are grouped by the KEGG pathway of their KEGG reaction, so a group may be only a fragment of its pathway. Arrows are two-way because the pipeline did not curate directions.

1. D-fructose-1,6-bisphosphate D-glyceraldehyde-3-phosphate-lyase (glycerone-phosphate-forming) (MNXR2184_i), EC 4.1.2.13
   D-fructofuranose 1,6-bisphosphate(4-) ⇌ D-glyceraldehyde 3-phosphate + glycerone phosphate  (intracellular)
   Genes: RM11_1100

2. 2-Phospho-D-glycerate 2,3-phosphomutase (MNXR4195_i), EC 5.4.2.1, 5.4.2.4
   3-phospho-D-glycerate ⇌ 2-phospho-D-glycerate  (intracellular)
   Genes: RM11_0924

3. 2-phospho-D-glycerate hydro-lyase (phosphoenolpyruvate-forming) (MNXR1898_i), EC 4.2.1.11
   H2O + phosphoenolpyruvate ⇌ 2-phospho-D-glycerate  (intracellular)
   Genes: RM11_0472

4. D-Fructose-1,6-bisphosphate 1-phosphohydrolase (MNXR39683_i), EC 3.1.3.11
   H2O + D-fructofuranose 1,6-bisphosphate(4-) ⇌ beta-D-fructofuranose 6-phosphate(2-) + phosphate  (intracellular)
   Genes: RM11_0734

5. ATP:D-fructose-6-phosphate 1-phosphotransferase (MNXR39694_i), EC 2.7.1.11
   H(+) + D-fructofuranose 1,6-bisphosphate(4-) + ADP ⇌ ATP + beta-D-fructofuranose 6-phosphate(2-)  (intracellular)
   Genes: RM11_0734

6. Acetate:CoA ligase (AMP-forming) (MNXR453_i), EC 6.2.1.1
   diphosphate(3-) + AMP + acetyl-CoA(4-) ⇌ CoA + acetate + ATP  (intracellular)
   Genes: RM11_1134

7. (S)-malate:NAD+ oxidoreductase (MNXR3464_i), EC 1.1.1.299, 1.1.1.37, 1.1.1.38
   H(+) + NADH(2-) + oxaloacetate ⇌ NAD(+) + (S)-malate  (intracellular)
   Genes: RM11_1240

8. 3-Phosphoserine:2-oxoglutarate aminotransferase (MNXR32268_i), EC 2.6.1.52
   2-oxoglutarate + O-phospho-L-serine ⇌ 3-phospho-hydroxypyruvate + L-glutamate  (intracellular)
   Genes: RM11_0258

9. pyruvate:ferredoxin 2-oxidoreductase (CoA-acetylating) (MNXR56605_i), EC 1.2.7.-, 1.2.7.1
   H(+) + CO(2) + reduced ferredoxin + acetyl-CoA(4-) ⇌ CoA + oxidized ferredoxin + pyruvate  (intracellular)
   Genes: RM11_0475 or RM11_0476 or RM11_0477 or RM11_0478 or RM11_1235

10. ATP:pyruvate,water phosphotransferase (MNXR4414_i), EC 2.7.9.2
   H2O + pyruvate + ATP ⇌ 2 H(+) + AMP + phosphoenolpyruvate + phosphate  (intracellular)
   Genes: RM11_1107

11. 5,10-Methylenetetrahydrofolate:glycine hydroxymethyltransferase (MNXR2619_i), EC 2.1.2.1
   (6R)-5,10-methylenetetrahydrofolate + H2O + glycine ⇌ L-serine + (6S)-5,6,7,8-tetrahydrofolate  (intracellular)
   Genes: RM11_0518 or RM11_0949

12. 5,10-methylenetetrahydromethanopterin:glycine hydroxymethyltransferase (MNXR18595_i), EC 2.1.2.-, 2.1.2.1
   H2O + glycine + 5,10-methylenetetrahydromethanopterin(3-) ⇌ L-serine + 5,6,7,8-tetrahydromethanopterin(3-)  (intracellular)
   Genes: RM11_0518

13. L-Serine:glyoxylate aminotransferase (MNXR5465_i), EC 2.6.1.45
   L-serine + glyoxylate ⇌ glycine + 3-hydroxypyruvate  (intracellular)
   Genes: RM11_0518

Genes: RM11_1100, RM11_0472, RM11_0924, RM11_0734, RM11_1134, RM11_1240, RM11_0258, RM11_0518, RM11_0949, RM11_0475, RM11_0476, RM11_0477, RM11_0478, RM11_1235, RM11_1107